One subsystem of SRR9220398.asm1 (Gibbons-Lab/2021_microbiome_course_data), a genome-scale metabolic model of an organism or community that the file does not name: 3 reactions and 2 genes.
The model file names no subsystems; reactions are grouped by the subsystem or pathway that their identifiers have in BiGG, VMH, KEGG or MetaCyc, so a group may be only a fragment of its pathway.

- 7,8-Dihydrofolate + H+ + NADH -> NAD+ + 5,6,7,8-Tetrahydrofolate in the cytosol. Dihydrofolate reductase (NAD+) (EC 1.5.1.3), encoded by k141_494_64.
- S Aminomethyldihydrolipoylprotein CH6NS2X + 5,6,7,8-Tetrahydrofolate -> Dihydrolipolprotein H2S2X + 5,10-Methylenetetrahydrofolate + Ammonium in the cytosol. Glycine cleavage complex (EC 2.1.2.10), no gene assigned.
- N1-(5-Phospho-D-ribosyl)glycinamide + H2O + 5,10-Methenyltetrahydrofolate -> N2-Formyl-N1-(5-phospho-D-ribosyl)glycinamide + 2 H+ + 5,6,7,8-Tetrahydrofolate in the cytosol. FGFT_1, encoded by k141_620_64.

Subsystem: One carbon pool by folate